One subsystem of Path2Models BMID000000141954, a genome-scale metabolic model of Salmonella typhimurium (strain 4/74): 30 reactions and 46 genes.
The model assigns no subsystems; reactions are grouped by the KEGG pathway of their KEGG reaction, so a group may be only a fragment of its pathway. Arrows are two-way because the pipeline did not curate directions.

1. CDP-diacylglycerol:L-serine 3-phosphatidyltransferase, EC 2.7.8.8
   H(+) + CMP + 3-sn-phosphatidyl-L-serine ⇌ a CDP-diacylglycerol + L-serine  (intracellular)
   Genes: STM474_2765 or MetaCyc_GH9O_322_MONOMER

2. CTP:phosphatidate cytidyltransferase, EC 2.7.7.41
   H(+) + diphosphate(3-) + a CDP-diacylglycerol ⇌ H(+) + a 1,2-diacylglycerol-3-phosphate + CTP(3-)  (intracellular)
   Genes: STM474_0231 or MetaCyc_GH9O_284_MONOMER

3. acyl-CoA:1-acyl-sn-glycerol-3-phosphate 2-O-acyltransferase, EC 2.3.1.51
   a 1,2-diacylglycerol-3-phosphate + CoA ⇌ 1-acyl-sn-glycerol 3-phosphate + acyl-CoA  (intracellular)
   Genes: STM474_3326 or MetaCyc_GH9O_3953_MONOMER

4. acyl-CoA:sn-glycerol-3-phosphate 1-O-acyltransferase, EC 2.3.1.15
   CoA + 1-acyl-sn-glycerol 3-phosphate ⇌ acyl-CoA + sn-glycerol 3-phosphate(2-)  (intracellular)
   Genes: STM474_1189 or STM474_3361 or STM474_4429 or MetaCyc_GH9O_3992_MONOMER or MetaCyc_GH9O_5207_MONOMER

5. sn-Glycero-3-phosphoethanolamine glycerophosphohydrolase, EC 3.1.4.2, 3.1.4.46
   H2O + sn-glycero-3-phosphoethanolamine zwitterion ⇌ H(+) + ethanolamine + sn-glycerol 3-phosphate(2-)  (intracellular)
   Genes: STM474_2378 or STM474_3720

6. ethanolamine ammonia-lyase (acetaldehyde-forming), EC 4.3.1.7
   NH4(+) + acetaldehyde ⇌ ethanolamine  (intracellular)
   Genes: STM474_2560 or STM474_2561 or STM474_2562 or MetaCyc_GH9O_494_MONOMER

7. L-1-phosphatidylethanolamine:L-serine phosphatidyltransferase, EC 2.7.8.29
   ethanolamine + 3-sn-phosphatidyl-L-serine ⇌ sn-glycero-3-phosphoethanolamine zwitterion + L-serine  (intracellular)
   Genes: STM474_4545

8. Phosphatidylethanolamine 2-acylhydrolase, EC 3.1.1.4
   H2O + sn-glycero-3-phosphoethanolamine zwitterion ⇌ H(+) + fatty acid anion + 1-acyl-sn-glycero-3-phosphoethanolamine  (intracellular)
   Genes: STM474_4135 or MetaCyc_GH9O_4900_MONOMER

9. Phosphatidylcholine 1-acylhydrolase, EC 3.1.1.32
   H(+) + 2-acylglycerophosphocholine + fatty acid anion ⇌ H(+) + a 1,2-diacyl-sn-glycero-3-phosphocholine + H2O  (intracellular)
   Genes: STM474_4135

10. Phosphatidylcholine 2-acylhydrolase, EC 3.1.1.4
   H(+) + fatty acid anion + 1-acylglycerophosphocholine ⇌ H(+) + a 1,2-diacyl-sn-glycero-3-phosphocholine + H2O  (intracellular)
   Genes: STM474_4135 or MetaCyc_GH9O_4900_MONOMER

11. Phosphatidylserine 1-acylhydrolase, EC 3.1.1.32
   H2O + 3-sn-phosphatidyl-L-serine ⇌ 2-acyl-sn-glycero-3-phosphoserine + fatty acid anion  (intracellular)
   Genes: STM474_4135

12. Phosphatidylethanolamine 1-acylhydrolase, EC 3.1.1.32
   H2O + sn-glycero-3-phosphoethanolamine zwitterion ⇌ H(+) + fatty acid anion + 2-acyl-sn-glycero-3-phosphoethanolamine  (intracellular)
   Genes: STM474_4135

13. 1-Acyl-sn-glycero-3-phosphoethanolamine aldehydohydrolase, EC 3.1.1.5
   H2O + 1-acyl-sn-glycero-3-phosphoethanolamine ⇌ H(+) + sn-glycero-3-phosphoethanolamine zwitterion + fatty acid anion  (intracellular)
   Genes: STM474_4139

14. L-2-Lysophosphatidylethanolamine aldehydohydrolase, EC 3.1.1.5
   H2O + 2-acyl-sn-glycero-3-phosphoethanolamine ⇌ sn-glycero-3-phosphoethanolamine zwitterion + fatty acid anion  (intracellular)
   Genes: STM474_4139

15. R02744, EC 3.1.1.5
   H2O + 2-acylglycerophosphocholine ⇌ H(+) + L-alpha-glycerophosphocholine + fatty acid anion  (intracellular)
   Genes: STM474_4139 or MetaCyc_GH9O_4904_MONOMER

16. 1-Acyl-sn-glycero-3-phosphocholine acylhydrolase, EC 3.1.1.4, 3.1.1.5
   H2O + 1-acylglycerophosphocholine ⇌ L-alpha-glycerophosphocholine + fatty acid anion  (intracellular)
   Genes: STM474_4139

17. sn-Glycero-3-phosphocholine glycerophosphohydrolase, EC 3.1.4.2, 3.1.4.46
   H2O + L-alpha-glycerophosphocholine ⇌ H(+) + sn-glycerol 3-phosphate(2-) + choline  (intracellular)
   Genes: STM474_2378 or STM474_3720

18. sn-Glycerol-3-phosphate:NAD+ 2-oxidoreductase, EC 1.1.1.261, 1.1.1.8, 1.1.1.94
   H(+) + NADH(2-) + glycerone phosphate ⇌ sn-glycerol 3-phosphate(2-) + NAD(+)  (intracellular)
   Genes: STM474_3873

19. sn-Glycerol-3-phosphate:NADP+ 2-oxidoreductase, EC 1.1.1.261, 1.1.1.94
   H(+) + NADPH + glycerone phosphate ⇌ NADP(+) + sn-glycerol 3-phosphate(2-)  (intracellular)
   Genes: STM474_3873 or MetaCyc_GH9O_4370_MONOMER or MetaCyc_GH9O_4586_MONOMER

20. sn-Glycerol-3-phosphate:(acceptor) 2-oxidoreductase, EC 1.1.5.3, 1.1.99.5
   H(+) + sn-glycerol 3-phosphate(2-) + FAD ⇌ H(+) + FADH2 + glycerone phosphate  (intracellular)
   Genes: STM474_2380 or STM474_2381 or STM474_2382 or STM474_3693

21. Phosphatidylglycerophosphate phosphohydrolase, EC 3.1.3.27
   H2O + 3-(3-sn-phosphatidyl)-sn-glycerol 1-phosphate ⇌ sn-glycerol 3-phosphate(2-) + phosphate  (intracellular)
   Genes: STM474_0440 or STM474_1725 or MetaCyc_GH9O_1538_MONOMER or MetaCyc_GH9O_3156_MONOMER

22. CDP-diacylglycerol:sn-glycerol-3-phosphate 3-phosphatidyltransferase, EC 2.7.8.5
   H(+) + CMP + 3-(3-sn-phosphatidyl)-sn-glycerol 1-phosphate ⇌ a CDP-diacylglycerol + sn-glycerol 3-phosphate(2-)  (intracellular)
   Genes: STM474_1977 or MetaCyc_GH9O_1209_MONOMER

23. CDP-diacylglycerol phosphatidylhydrolase, EC 3.6.1.26
   H2O + a CDP-diacylglycerol ⇌ 2 H(+) + a 1,2-diacylglycerol-3-phosphate + CMP  (intracellular)
   Genes: STM474_4246 or MetaCyc_GH9O_5027_MONOMER

24. ATP:1,2-diacylglycerol 3-phosphotransferase, EC 2.7.1.107
   H(+) + a 1,2-diacylglycerol-3-phosphate + ADP ⇌ ATP + 1,2-diacyl-sn-glycerol  (intracellular)
   Genes: STM474_4430 or MetaCyc_GH9O_5208_MONOMER

25. 1,2-diacyl-sn-glycerol 3-phosphate phosphohydrolase, EC 3.1.3.4, 3.1.3.81
   1,2-diacyl-sn-glycerol + phosphate ⇌ a 1,2-diacylglycerol-3-phosphate + H2O  (intracellular)
   Genes: STM474_4430

26. CTP:1,2-diacyl-sn-glycerol 3-phosphotransferase, EC 2.7.1.174
   H(+) + a 1,2-diacylglycerol-3-phosphate + CDP ⇌ 1,2-diacyl-sn-glycerol + CTP(3-)  (intracellular)
   Genes: STM474_4430

27. CDP-diacylglycerol:phosphatidylglycerol 3-phosphatidyltransferase, EC 2.7.8.-, 2.7.8.5
   H(+) + CMP + a cardiolipin ⇌ a CDP-diacylglycerol + sn-glycerol 3-phosphate(2-)  (intracellular)
   Genes: STM474_0837 or STM474_1757 or MetaCyc_GH9O_1502_MONOMER

28. R07390, EC 2.7.8.-
   alditol + a cardiolipin ⇌ 2 sn-glycerol 3-phosphate(2-)  (intracellular)
   Genes: STM474_0837 or STM474_1757 or MetaCyc_GH9O_1502_MONOMER or MetaCyc_GH9O_2701_MONOMER

29. Phsophatidyl-L-serine carboxy-lyase, EC 4.1.1.65
   H(+) + 3-sn-phosphatidyl-L-serine ⇌ CO(2) + sn-glycero-3-phosphoethanolamine zwitterion  (intracellular)
   Genes: STM474_4545 or MetaCyc_GH9O_5470_MONOMER

30. 2-Acyl-sn-glycero-3-phosphoethanolamine O-acyltransferase, EC 2.3.1.40
   2-acyl-sn-glycero-3-phosphoethanolamine + acyl-[acyl-carrier protein] ⇌ sn-glycero-3-phosphoethanolamine zwitterion + holo-[acyl-carrier protein]  (intracellular)
   Genes: STM474_3157 or MetaCyc_GH9O_3736_MONOMER

Subsystem: Glycerophospholipid metabolism